GCA_000012845.1 (dienerlab/2026_strain_course): N-acetyl-D-galactosamine degradation
Organism: an organism or community that the file does not name
3 reactions and 5 genes.

1. N-Acetyl-D-glucosamine-6-phosphate amidohydrolase (rxn01484_c0), EC 3.5.1.25
   H2O + N-Acetyl-D-glucosamine 6-phosphate -> Acetate + D-Glucosamine phosphate  (cytosol)
   Genes: CP000140_1_235 or CP000140_1_236 or CP000140_1_3175
   KEGG R02059; MetaNetX MNXR95528

2. N-Acetyl-D-galactosamine 6-phosphate amidohydrolase (rxn03504_c0), EC 3.5.1.25
   H2O + N-Acetyl-D-galactosamine 6-phosphate <-> Acetate + D-Galactosamine 6-phosphate  (cytosol)
   Genes: CP000140_1_235 or CP000140_1_236 or CP000140_1_3175
   KEGG R05168; MetaNetX MNXR109369

3. ATP:D-tagatose-6-phosphate 1-phosphotransferase (rxn02314_c0), EC 2.7.1.11
   ATP + D-Tagatose 6-phosphate -> H+ + ADP + D-Tagatose 1,6-biphosphate  (cytosol)
   Genes: CP000140_1_2851 or CP000140_1_3773
   KEGG R03236; MetaNetX MNXR102509